Pathway: Monobactam biosynthesis - Methylobacterium sp. DM1
KEGG pathway metd00261
Organism: Methylobacterium sp. DM1 (Prokaryotes > Bacteria > Alphaproteobacteria > Methylobacterium)
Projected from a reference pathway through KEGG orthologs, so not all of it need apply to this organism.
Only part of this genome's gene assignments is listed here.
Class: Metabolism > Biosynthesis of other secondary metabolites

Monobactams are beta-lactam antibiotics containing a monocyclic beta-lactam nucleus, which is structurally different from penicillin and cephalosporin core structures with another fused ring. This diagram shows biosynthesis of nocardicin A, a naturally occurring monobactam, via the pentapeptide formed by condensation of L-4-hydroxyphenylglycine (L-pHPG), L-arginine and L-serine. Other naturally occurring monobactams are also shown but the biosynthetic pathway is not yet fully characterized. Sulfazecin and other 3-aminomonobactamic acid derivatives are derived from serine or threonine, and tabtoxinine-beta-lactam is a phytotoxin. Aztreonam, a synthetic monobactam originally isolated as SQ 26,180 from Chromobacterium violaceum, is the first clinically used monobactam.

Reactions:
- L-Aspartate => 4-Phospho-L-aspartate. ATP + L-Aspartate <=> ADP + 4-Phospho-L-aspartate (R00480, EC 2.7.2.4). Catalysed by aspartate kinase: C0214_04115.
- Sulfate => Adenylyl sulfate. ATP + Sulfate <=> Diphosphate + Adenylyl sulfate (R00529, EC 2.7.7.4). Catalysed by sulfate adenylyltransferase subunit 1: C0214_12605; sulfate adenylyltransferase subunit 2: C0214_12610.
- Pyruvate + L-Aspartate 4-semialdehyde => (2S,4S)-4-Hydroxy-2,3,4,5-tetrahydrodipicolinate. L-Aspartate 4-semialdehyde + Pyruvate <=> (2S,4S)-4-Hydroxy-2,3,4,5-tetrahydrodipicolinate + H2O (R10147, EC 4.3.3.7). Catalysed by 4-hydroxy-tetrahydrodipicolinate synthase: C0214_03035, C0214_17700.
- (2S,4S)-4-Hydroxy-2,3,4,5-tetrahydrodipicolinate => 2,3,4,5-Tetrahydrodipicolinate. 2,3,4,5-Tetrahydrodipicolinate + NAD+ + H2O <=> (2S,4S)-4-Hydroxy-2,3,4,5-tetrahydrodipicolinate + NADH + H+ (R04198, EC 1.17.1.8). Catalysed by 4-hydroxy-tetrahydrodipicolinate reductase: C0214_14185.
- (2S,4S)-4-Hydroxy-2,3,4,5-tetrahydrodipicolinate => 2,3,4,5-Tetrahydrodipicolinate. 2,3,4,5-Tetrahydrodipicolinate + NADP+ + H2O <=> (2S,4S)-4-Hydroxy-2,3,4,5-tetrahydrodipicolinate + NADPH + H+ (R04199, EC 1.17.1.8). Catalysed by 4-hydroxy-tetrahydrodipicolinate reductase: C0214_14185.

Other genes on the map:
- C0214_15165: aspartate-semialdehyde dehydrogenase [K00133; EC 1.2.1.11]
